# Two-component system - Prochlorococcus marinus MIT 9312
KEGG pathway pmi02020
Organism: Prochlorococcus marinus MIT 9312 (Prokaryotes > Bacteria > Cyanobacteriota > Prochlorococcus)
Projected from a reference pathway through KEGG orthologs, so not all of it need apply to this organism.
Class: Environmental Information Processing > Signal transduction

Two-component signal transduction systems enable bacteria to sense, respond, and adapt to changes in their environment or in their intracellular state. Each two-component system consists of a sensor protein-histidine kinase (HK) and a response regulator (RR). In the prototypical two-component pathway, the sensor HK phosphorylates its own conserved His residue in response to a signal(s) in the environment. Subsequently, the phosphoryl group of HK is transferred onto a specific Asp residue on the RR. The activated RR can then effect changes in cellular physiology, often by regulating gene expression. Two-component pathways thus often enable cells to sense and respond to stimuli by inducing changes in transcription.

## Interactions and regulation (reference wiring, genes placed by orthology)
  Orthophosphate is linked to PMT9312_0718 [phoR] (relation type not given).
  PMT9312_0718 [phoR] activates PMT9312_0717 [phoB] by phosphorylation.
  PMT9312_1088 [sasA] activates PMT9312_0130 [rpaA] by phosphorylation.

## Genes
  PMT9312_0718: histidine kinase [K07636; EC 2.7.13.3]
  PMT9312_0717: two component transcriptional regulator, winged helix family [K07657]
  PMT9312_0722: phosphate ABC transporter substrate-binding protein, PhoT family [K02040]
  PMT9312_0446: cytochrome c oxidase subunit XV assembly protein [K02259; EC 1.17.99.9]
  PMT9312_0565: chromosomal replication initiator protein DnaA [K02313]
  PMT9312_0601: ABC transporter, substrate binding protein, possibly Mn [K11601]
  PMT9312_0602: ATPase [K11603; EC 7.2.2.5]
  PMT9312_0603: ABC transporter component, possibly Mn transport [K11602]
  PMT9312_1439: multi-sensor signal transduction histidine kinase [K07769; EC 2.7.13.3]
  PMT9312_1088: histidine kinase [K08479; EC 2.7.13.3]
  PMT9312_0130: two component transcriptional regulator, winged helix family [K10697]
  PMT9312_0136: two component transcriptional regulator, winged helix family [K11329]
  PMT9312_0765: D-ala-D-ala dipeptidase [K08641; EC 3.4.13.22]
  PMT9312_0769: D-Ala-D-Ala carboxypeptidase, Metallo peptidase, MEROPS family M15B [K07260; EC 3.4.17.14]
  PMT9312_1473: fatty acid desaturase, type 2 [K10255; EC 1.14.19.23, 1.14.19.45]
  PMT9312_1556: nitrogen regulatory protein P-II [K04751]
  PMT9312_0880: L-glutamine synthetase [K01915; EC 6.3.1.2]
  PMT9312_1199: hypothetical protein [K02650]
  PMT9312_1201: Tfp pilus assembly protein PilE-like protein [K02650]
  PMT9312_1375: polysaccharide export-related periplasmic protein [K01991]
  PMT9312_1683: protein tyrosine phosphatase [K25307; EC 3.1.3.48]
